Citric Acid Cycle in an organism or community that the file does not name
Subsystem of Automatically generated model for Zebrafish-Liver-dko - Zebrafish-Liver-dko (SimonLammmm/ad-pd-retinoid), a genome-scale metabolic model of an organism or community that the file does not name. It holds 19 reactions.
The model file names no subsystems; reactions are grouped by the subsystem or pathway that their identifiers have in BiGG, VMH, KEGG or MetaCyc, so a group may be only a fragment of its pathway.

1. (S)-malate:NAD+ oxidoreductase [cytosol] (MDH), EC 1.1.1.37
   NAD+ + L-Malate ⇌ NADH + Oxaloacetate + H+  (cytoplasm)

2. ITP:oxaloacetate carboxy-lyase (adding ITP; phosphoenolpyruvate-forming); [cytosol] (OAACLi), EC 4.1.1.32
   Oxaloacetate + ITP → CO2 + Phosphoenolpyruvate + IDP  (cytoplasm)

3. (S)-malate:NAD+ oxidoreductase [mitochondria] (MDHm), EC 1.1.1.37
   NAD+ + L-Malate ⇌ NADH + Oxaloacetate + H+  (mitochondrial matrix)

4. acetyl-CoA:oxaloacetate C-acetyltransferase (thioester-hydrolysing) [mitochondria] (CSm), EC 2.3.3.1
   H2O + Acetyl-CoA + Oxaloacetate → CoA + Citrate  (mitochondrial matrix)

5. citrate hydroxymutase [mitochondria] (ACONTm), EC 4.2.1.3
   Citrate ⇌ Isocitrate  (mitochondrial matrix)

6. Isocitrate:NAD+ oxidoreductase (decarboxylating) [mitochondria] (ICDHxm), EC 1.1.1.41
   NAD+ + Isocitrate → NADH + CO2 + 2-Oxoglutarate + H+  (mitochondrial matrix)

7. 2-Oxoglutarate dehydrogenase complex [mitochondria] (AKGDm), EC 2.3.1.61, 1.8.1.4, 1.2.4.2
   NAD+ + CoA + 2-Oxoglutarate → NADH + CO2 + H+ + Succinyl-CoA  (mitochondrial matrix)

8. Succinate:CoA ligase (GDP-forming) [mitochondria] (SUCOAS1m), EC 6.2.1.4
   CoA + Succinate + GTP ⇌ Phosphate + GDP + Succinyl-CoA  (mitochondrial matrix)

9. Succinate:CoA ligase (IDP-forming) [mitochondria] (SUCOAS), EC 6.2.1.4
   CoA + Succinate + ITP ⇌ Phosphate + Succinyl-CoA + IDP  (mitochondrial matrix)

10. acetyl-CoA:oxaloacetate C-acetyltransferase [(pro-S)-carboxymethyl-forming, ADP-phosphorylating] [cytosol] (ACITL), EC 2.3.3.8
   ATP + CoA + Citrate → ADP + Phosphate + Acetyl-CoA + Oxaloacetate  (cytoplasm)

11. Succinate:CoA ligase (ADP-forming) [mitochondria] (SUCOASm), EC 6.2.1.5
   ATP + CoA + Succinate → ADP + Phosphate + Succinyl-CoA  (mitochondrial matrix)

12. Succinate:(acceptor) oxidoreductase [mitochondria] (SUCD1m), EC 1.3.5.1
   FAD + Succinate ⇌ Fumarate + FADH2  (mitochondrial matrix)

13. (S)-malate hydro-lyase (fumarate-forming) [mitochondria] (FUMm), EC 4.2.1.2
   L-Malate ⇌ H2O + Fumarate  (mitochondrial matrix)

14. (S)-malate hydro-lyase (fumarate-forming) [cytosol] (FUM), EC 4.2.1.2
   L-Malate ⇌ H2O + Fumarate  (cytoplasm)

15. citrate hydroxymutase [cytosol] (ACONT), EC 4.2.1.3
   Citrate ⇌ Isocitrate  (cytoplasm)

16. Isocitrate:NADP+ oxidoreductase (decarboxylating) [cytosol] (ICDHy), EC 1.1.1.42
   NADP+ + Isocitrate → NADPH + CO2 + 2-Oxoglutarate + H+  (cytoplasm)

17. isocitrate hydro-lyase (cis-aconitate-forming) [cytosol] (ACONTb), EC 4.2.1.3
   H2O + Cis-Aconitate ⇌ Isocitrate  (cytoplasm)

18. citrate hydro-lyase (cis-aconitate-forming) [cytosol] (ACONTa), EC 4.2.1.3
   Citrate ⇌ H2O + Cis-Aconitate  (cytoplasm)

19. Succinate:ubiquinone oxidoreductase [mitochondrial inner membrane] (r0509), EC 1.3.5.1, 1.3.99.1
   Succinate + Ubiquinone → Fumarate + Ubiquinol  (mitochondrial matrix)